Taurine and hypotaurine metabolism in Eggerthella lenta
Subsystem of 84112.3 (emmamglass/PATHGENN), a genome-scale metabolic model of Eggerthella lenta. It holds 4 reactions and 3 genes.
The model file names no subsystems; reactions are grouped by the subsystem or pathway that their identifiers have in BiGG, VMH, KEGG or MetaCyc, so a group may be only a fragment of its pathway.
The model names genes by KEGG entries, such as ele:Elen_0149. These are probably homologs, not this organism's own genes.

reaction | equation | compartment | EC | gene rule | PMID
3-Sulfino-L-alanine carboxy-lyase | 3-Sulfinoalanine + H+ -> Hypotaurine + CO2 | cytosol | 4.1.1.15, 4.1.1.29 | ele:Elen_0149 | -
3-Sulfo-L-Alanine Carboxy-Lyase (Taurine-Forming) | L-Cysteate + H+ -> Taurine + CO2 | cytosol | 4.1.1.-, 4.1.1.15, 4.1.1.29 | ele:Elen_0149 | -
Acetate Kinase (Ec:2.7.2.1) | ATP + Acetate <-> Acetylphosphate + ADP | cytosol | 2.7.2.1, 2.7.2.15 | ele:Elen_1729 | -
Acetyl-Coa:Phosphate Acetyltransferase | Phosphate + Acetyl-CoA <-> CoA + Acetylphosphate | cytosol | 2.3.1.8 | ele:Elen_1728 | -